# Phosphotransferase system (PTS) - Listeria ivanovii subsp. ivanovii WSLC 3010
KEGG pathway lii02060
Organism: Listeria ivanovii subsp. ivanovii WSLC 3010 (Prokaryotes > Bacteria > Bacilli > Listeria)
The steps and any description are KEGG's general ones. This genome's genes are matched to them by orthology.
Class: Environmental Information Processing > Membrane transport

The phosphoenolpyruvate (PEP)-dependent phosphotransferase system (PTS) is a major mechanism used by bacteria for uptake of carbohydrates, particularly hexoses, hexitols, and disaccharides, where the source of energy is from PEP. The PTS consists of two general components, enzyme I (EI) and histidine phosphocarrier protein (HPr), and of membrane-bound sugar specific permeases (enzymes II). Each enzyme II (EII) complex consists of one or two hydrophobic integral membrane domains (domains C and D) and two hydrophilic domains (domains A and B). EII complexes may exist as distinct proteins or as a single multidomain protein. The PTS catalyzes the uptake of carbohydrates and their conversion into their respective phosphoesters during transport. There are four successive phosphoryl transfers in the PTS. Initial autophosphorylation of EI, using PEP as a substrate, is followed by transfer of the phosphoryl group from EI to HPr. EIIA catalyzes the self-phosphoryl transfer from HPr after which the phosphoryl group is transferred to histidine or cysteine residues of EIIB. The sugar is transported through the membrane-bound EIIC and is phosphorylated by the appropriate sugar-specific EIIB.

## Interactions and regulation (reference wiring, genes placed by orthology)
  JL52_05065 [ptsI] activates JL52_05060 [ptsH] by phosphorylation.
  JL52_05060 [ptsH] activates JL52_05135 [crr], JL52_00640 [nagE], JL52_00345 [bglF] group (JL52_00345 [bglF], JL52_00725 [bglF], JL52_01705 [bglF], JL52_03675 [bglF], JL52_05225 [bglF]), the complex of JL52_06395 [treB] + JL52_05135 [crr], JL52_04375 [lacF], the complex of JL52_00410 [celB] group (JL52_00410 [celB], JL52_01845 [celB], JL52_03995 [celB], JL52_04385 [celB], JL52_04520 [celB], JL52_04600 [celB], JL52_08235 [celB], JL52_08540 [celB], JL52_13730 [celB], JL52_13970 [celB], JL52_14020 [celB], JL52_14285 [celB]) + JL52_01850 [celA] group (JL52_01850 [celA], JL52_04380 [celA], JL52_04595 [celA], JL52_05505 [celA], JL52_08230 [celA], JL52_08975 [celA], JL52_12075 [celA], JL52_13725 [celA], JL52_13975 [celA], JL52_14280 [celA]) + JL52_04605 [celC] group (JL52_04605 [celC], JL52_08220 [celC], JL52_08970 [celC], JL52_11780 [celC], JL52_13735 [celC], JL52_13950 [celC], JL52_14295 [celC]), the complex of JL52_00705 [manZ]/JL52_01410 [manZ]/JL52_03860 [manZ] + JL52_00700 [manY]/JL52_01405 [manY]/JL52_03865 [manY] + JL52_01415 [manXa] group (JL52_01415 [manXa], JL52_03875 [manXa], JL52_10405 [manXa], JL52_00695 [manX]), the complex of JL52_02620 [srlE] + JL52_02615 [srlB] + JL52_02625 [srlA], the complex of JL52_02390 [gatB]/JL52_10935 [gatB]/JL52_13635 [gatB] + gatC/JL52_02395 [gatC]/JL52_10930 [gatC] + JL52_02370 [gatA]/JL52_10940 [gatA]/JL52_13640 [gatA], the complex of JL52_13505 [ulaA] + JL52_13515 [ulaC] + JL52_13510 [ulaB], the complex of JL52_10420 [gfrD] + JL52_10425 [gfrC] + JL52_10430 [gfrB] and JL52_03070 [ptsG] by phosphorylation.
  JL52_05135 [crr] is linked to D-Glucose 6-phosphate (relation type not given).
  The complex of JL52_00705 [manZ]/JL52_01410 [manZ]/JL52_03860 [manZ] + JL52_00700 [manY]/JL52_01405 [manY]/JL52_03865 [manY] + JL52_01415 [manXa] group is linked to D-Mannose 6-phosphate (relation type not given).
  JL52_03070 [ptsG] is linked to D-Glucose 6-phosphate (relation type not given).
  JL52_00640 [nagE] is linked to N-Acetyl-D-glucosamine 6-phosphate (relation type not given).
  JL52_05135 [crr] is linked to Maltose 6'-phosphate/D-Glucose 6-phosphate (relation type not given).
  The complex of JL52_10420 [gfrD] + JL52_10425 [gfrC] + JL52_10430 [gfrB] is linked to Fructoselysine 6-phosphate/Glucoselysine-6-phosphate (relation type not given).
  JL52_00345 [bglF] group is linked to Arbutin 6-phosphate/Salicin 6-phosphate (relation type not given).
  JL52_05135 [crr] is linked to Arbutin 6-phosphate/Salicin 6-phosphate/6-Phospho-beta-D-glucosyl-(1,4)-D-glucose (relation type not given).
  JL52_05135 [crr] is linked to N-Acetylmuramic acid 6-phosphate (relation type not given).
  The complex of JL52_06395 [treB] + JL52_05135 [crr] is linked to alpha,alpha'-Trehalose 6-phosphate (relation type not given).
  The complex of JL52_02390 [gatB]/JL52_10935 [gatB]/JL52_13635 [gatB] + gatC/JL52_02395 [gatC]/JL52_10930 [gatC] + JL52_02370 [gatA]/JL52_10940 [gatA]/JL52_13640 [gatA] is linked to Galactitol 1-phosphate (relation type not given).
  The complex of JL52_02620 [srlE] + JL52_02615 [srlB] + JL52_02625 [srlA] is linked to Sorbitol 6-phosphate (relation type not given).
  JL52_04375 [lacF] is linked to Lactose 6'-phosphate (relation type not given).
  The complex of JL52_13505 [ulaA] + JL52_13515 [ulaC] + JL52_13510 [ulaB] is linked to L-Ascorbate 6-phosphate (relation type not given).
  The complex of JL52_00410 [celB] group + JL52_01850 [celA] group + JL52_04605 [celC] group is linked to N,N'-Diacetylchitobiose 6'-phosphate/6-Phospho-beta-D-glucosyl-(1,4)-D-glucose (relation type not given).
  JL52_05060 [ptsH] activates JL52_01795 [fruA] group (JL52_01795 [fruA], JL52_11185 [fruA], JL52_11845 [fruA], JL52_11190 [fruAb], JL52_01790 [fruB], JL52_03160 [fruB], JL52_11195 [fruB]) by phosphorylation.
  D-Glucose is linked to JL52_05135 [crr] (relation type not given).
  D-Mannose is linked to the complex of JL52_00705 [manZ]/JL52_01410 [manZ]/JL52_03860 [manZ] + JL52_00700 [manY]/JL52_01405 [manY]/JL52_03865 [manY] + JL52_01415 [manXa] group (relation type not given).
  JL52_10925 [fruK]/JL52_11850 [fruK] is linked to beta-D-Fructose 1,6-bisphosphate (relation type not given).
  N-Acetyl-D-glucosamine is linked to JL52_00640 [nagE] (relation type not given).
  Maltose/D-Glucose is linked to JL52_05135 [crr] (relation type not given).
  D-Glucose/D-Glucoside is linked to JL52_03070 [ptsG] (relation type not given).
  Fructoselysine/Glucoselysine is linked to the complex of JL52_10420 [gfrD] + JL52_10425 [gfrC] + JL52_10430 [gfrB] (relation type not given).
  Arbutin/Salicin is linked to JL52_00345 [bglF] group (relation type not given).
  Arbutin/Salicin/Cellobiose is linked to JL52_05135 [crr] (relation type not given).
  alpha,alpha-Trehalose is linked to the complex of JL52_06395 [treB] + JL52_05135 [crr] (relation type not given).
  N-Acetylmuramate is linked to JL52_05135 [crr] (relation type not given).
  D-Sorbitol is linked to the complex of JL52_02620 [srlE] + JL52_02615 [srlB] + JL52_02625 [srlA] (relation type not given).
  Galactitol is linked to the complex of JL52_02390 [gatB]/JL52_10935 [gatB]/JL52_13635 [gatB] + gatC/JL52_02395 [gatC]/JL52_10930 [gatC] + JL52_02370 [gatA]/JL52_10940 [gatA]/JL52_13640 [gatA] (relation type not given).
  Lactose is linked to JL52_04375 [lacF] (relation type not given).
  Ascorbate is linked to the complex of JL52_13505 [ulaA] + JL52_13515 [ulaC] + JL52_13510 [ulaB] (relation type not given).
  Cellobiose/Chitobiose is linked to the complex of JL52_00410 [celB] group + JL52_01850 [celA] group + JL52_04605 [celC] group (relation type not given).

## Genes
  JL52_05065: phosphoenolpyruvate-protein phosphotransferase [K08483; EC 2.7.3.9]
  JL52_05060: phosphocarrier protein HPr [K02784]
  JL52_03070: PTS glucose transporter subunit IIABC [K20118; EC 2.7.1.199]
  JL52_05135: PTS glucose transporter subunit IIA [K02777; EC 2.7.1.-]
  JL52_00640: PTS acetylglucosamine transporter subunit IIB [K02804; EC 2.7.1.193]
  JL52_00345: PTS beta-glucoside transporter subunit IIABC [K02757; EC 2.7.1.-]
  JL52_00725: PTS sugar transporter [K02757; EC 2.7.1.-]
  JL52_01705: PTS beta-glucoside transporter subunit IIABC [K02757; EC 2.7.1.-]
  JL52_03675: PTS beta-glucoside transporter subunit IIABC [K02757; EC 2.7.1.-]
  JL52_05225: PTS beta-glucoside transporter subunit IIABC [K02757; EC 2.7.1.-]
  JL52_05610: PTS alpha-glucoside transporter subunit IIBC [K02750; EC 2.7.1.208, 2.7.1.-]
  JL52_06395: PTS maltose transporter subunit IIBC [K02819; EC 2.7.1.201]
  JL52_04375: PTS lactose transporter subunit IIA [K02786; EC 2.7.1.207]
  JL52_04605: PTS lactose transporter subunit IIA [K02759; EC 2.7.1.196, 2.7.1.205]
  JL52_08220: PTS dihydroxyacetone transporter [K02759; EC 2.7.1.196, 2.7.1.205]
  JL52_08970: PTS mannose transporter subunit IIA [K02759; EC 2.7.1.196, 2.7.1.205]
  JL52_11780: PTS beta-glucoside transporter subunit IIA [K02759; EC 2.7.1.196, 2.7.1.205]
  JL52_13735: PTS mannose transporter subunit IIA [K02759; EC 2.7.1.196, 2.7.1.205]
  JL52_13950: PTS cellobiose transporter subunit IIA [K02759; EC 2.7.1.196, 2.7.1.205]
  JL52_14295: PTS cellobiose transporter subunit IIA [K02759; EC 2.7.1.196, 2.7.1.205]
  JL52_01850: PTS sugar transporter [K02760; EC 2.7.1.196, 2.7.1.205]
  JL52_04380: PTS beta-glucoside transporter subunit IIB [K02760; EC 2.7.1.196, 2.7.1.205]
  JL52_04595: PTS lactose transporter subunit IIB [K02760; EC 2.7.1.196, 2.7.1.205]
  JL52_05505: PTS lactose transporter subunit IIBC [K02760; EC 2.7.1.196, 2.7.1.205]
  JL52_08230: PTS cellobiose transporter subunit IIB [K02760; EC 2.7.1.196, 2.7.1.205]
  JL52_08975: PTS sugar transporter [K02760; EC 2.7.1.196, 2.7.1.205]
  JL52_12075: PTS beta-glucoside transporter subunit IIB [K02760; EC 2.7.1.196, 2.7.1.205]
  JL52_13725: PTS sugar transporter [K02760; EC 2.7.1.196, 2.7.1.205]
  JL52_13975: transcription antiterminator [K02760; EC 2.7.1.196, 2.7.1.205]
  JL52_14280: PTS sugar transporter [K02760; EC 2.7.1.196, 2.7.1.205]
  JL52_00410: PTS beta-glucoside transporter subunit IIC [K02761]
  JL52_01845: PTS cellobiose transporter subunit IIC [K02761]
  JL52_03995: hypothetical protein [K02761]
  JL52_04385: PTS beta-glucoside transporter subunit IIC [K02761]
  JL52_04520: oligo-beta-mannoside permease IIC protein [K02761]
  JL52_04600: PTS cellobiose transporter subunit IIC [K02761]
  JL52_08235: PTS cellobiose transporter subunit IIC [K02761]
  JL52_08540: PTS cellbiose transporter subunit IIC [K02761]
  JL52_13730: PTS lactose transporter subunit IIC [K02761]
  JL52_13970: PTS cellbiose transporter subunit IIB [K02761]
  JL52_14020: PTS cellobiose transporter subunit IIC [K02761]
  JL52_14285: PTS cellobiose transporter subunit IIC [K02761]
  JL52_01415: PTS mannose transporter subunit IID [K02793; EC 2.7.1.191]
  JL52_03875: PTS mannose transporter subunit IID [K02793; EC 2.7.1.191]
  JL52_10405: PTS mannose transporter subunit IIA [K02793; EC 2.7.1.191]
  JL52_00695: PTS system mannost-specific transporter subunits IIAB [K02794; EC 2.7.1.191]
  JL52_00700: PTS mannose transporter subunit IIC [K02795]
  JL52_01405: PTS sugar transporter [K02795]
  JL52_03865: PTS mannose transporter subunit IIC [K02795]
  JL52_00705: PTS system mannose family transporter subunit IID [K02796]
  JL52_01410: PTS mannose transporter subunit IID [K02796]
  JL52_03860: PTS mannose transporter subunit IID [K02796]
  JL52_10430: PTS sugar transporter [K19507; EC 2.7.1.-]
  JL52_10425: PTS sugar transporter [K19508]
  JL52_10420: PTS mannose transporter subunit IID [K19509]
  JL52_02615: PTS sorbitol transporter subunit IIA [K02781; EC 2.7.1.198]
  JL52_02620: PTS sorbitol transporter subunit IIB [K02782; EC 2.7.1.198]
  JL52_02625: PTS sorbitol transporter subunit IIC [K02783]
  JL52_02370: PTS sugar transporter subunit IIA [K02773; EC 2.7.1.200]
  JL52_10940: PTS galactitol transporter subunit IIA [K02773; EC 2.7.1.200]
  JL52_13640: PTS fructose transporter subunit IIA [K02773; EC 2.7.1.200]
  JL52_02390: PTS galactitol transporter subunit IIB [K02774; EC 2.7.1.200]
  JL52_10935: PTS galactitol transporter subunit IIB [K02774; EC 2.7.1.200]
  JL52_13635: PTS galactitol transporter subunit IIB [K02774; EC 2.7.1.200]
  JL52_02395: PTS galactitol transporter subunit IIC [K02775]
  JL52_10930: PTS galactitol transporter subunit IIC [K02775]
  gatC (JL52_13630): PTS system galactitol-specific transporter subunit IIC [K02775]
  JL52_13515: PTS sugar transporter subunit IIA [K02821; EC 2.7.1.194]
  JL52_13510: PTS ascorbate transporter subunit IIB [K02822; EC 2.7.1.194]
  JL52_13505: PTS ascorbate transporter subunit IIC [K03475]
  JL52_01795: FruA [K02770; EC 2.7.1.202]
  JL52_11185: PTS fructose transporter subunit IIC [K02770; EC 2.7.1.202]
  JL52_11845: PTS fructose transporter subunit IIC [K02770; EC 2.7.1.202]
  JL52_11190: PTS fructose transporter subunit IIB [K02769; EC 2.7.1.202]
  JL52_01790: PTS sugar transporter subunit IIA [K02768; EC 2.7.1.202]
  JL52_03160: PTS fructose transporter subunit IIA [K02768; EC 2.7.1.202]
  JL52_11195: PTS mannose transporter subunit IIAB [K02768; EC 2.7.1.202]
  JL52_10925: carbohydrate kinase [K00882; EC 2.7.1.56]
  JL52_11850: phosphofructokinase [K00882; EC 2.7.1.56]
